A KEGG organism pathway
Organism: Acetobacter pasteurianus IFO 3283-01-42C (Prokaryotes > Bacteria > Alphaproteobacteria > Acetobacter)
Derived from the reference map by orthology, which does not show that the pathway is active here.

[Reaction sequence 1]
1) UDP-glucose => UDP-glucuronate. UDP-glucose + H2O + 2 NAD+ <=> UDP-glucuronate + 2 NADH + 2 H+ (R00286, EC 1.1.1.22). Catalysed by UDPglucose 6-dehydrogenase: APA42C_17690.
2) UDP-glucuronate <=> UDP-D-galacturonate (R01385, EC 5.1.3.6). Catalysed by UDP-glucuronate 4-epimerase: APA42C_24140.

[Further reactions]
- L-Gulonate <=> L-Gulono-1,4-lactone. L-Gulono-1,4-lactone + H2O <=> L-Gulonate (R02933, EC 3.1.1.17). Catalysed by gluconolactonase: APA42C_06170.
- D-Glucuronolactone <=> D-Glucarate. D-Glucuronolactone + NAD+ + 2 H2O <=> D-Glucarate + NADH + H+ (R02957, EC 1.2.1.3). Catalysed by aldehyde dehydrogenase (NAD+): APA42C_20430.
- 2,5-Dioxopentanoate <=> 2-Oxoglutarate. 2,5-Dioxopentanoate + NADP+ + H2O <=> 2-Oxoglutarate + NADPH + H+ (R00264, EC 1.2.1.3). Catalysed by aldehyde dehydrogenase (NAD+): APA42C_20430.

This pathway is Ascorbate and aldarate metabolism - Acetobacter pasteurianus IFO 3283-01-42C.
KEGG pathway apw00053
Class: Metabolism > Carbohydrate metabolism

[Modules complete in this genome]
- UDP-GlcA/GalA biosynthesis, UDP-Glc => UDP-GlcA => UDP-GalA (M00999)
